One subsystem of AGORA2 Clostridium ramosum VPI 0427 DSM 1402, a genome-scale metabolic model of Clostridium ramosum VPI 0427 DSM 1402, version 2.01: 10 reactions and 13 genes.

1. 4-hydroxy-tetrahydrodipicolinate synthase
   L-Aspartate 4-semialdehyde + Pyruvate <-> 4-hydroxy-tetrahydrodipicolinate + H2O + H+  (cytosol)
   Genes: 445974.6.2444.peg or 445974.6.726.peg

2. 4-hydroxy-tetrahydrodipicolinate reductase
   4-hydroxy-tetrahydrodipicolinate + H+ + NADH <-> H2O + NAD+ + 2,3,4,5-Tetrahydrodipicolinate  (cytosol)
   Genes: 445974.6.727.peg

3. L,L-diaminopimelate aminotransferase (irreversible)
   L-glutamate + H2O + H+ + 2,3,4,5-Tetrahydrodipicolinate -> LL-2,6-Diaminoheptanedioate + 2-Oxoglutarate  (cytosol)
   Genes: 445974.6.1095.peg

4. diaminopimelate epimerase, EC 5.1.1.7
   LL-2,6-Diaminoheptanedioate <-> meso-2,6-Diaminoheptanedioate  (cytosol)
   Genes: 445974.6.1902.peg

5. diaminopimelate decarboxylase, EC 4.1.1.20
   meso-2,6-Diaminoheptanedioate + H+ -> CO2 + L-lysine  (cytosol)
   Genes: 445974.6.peg.728

6. lysine decarboxylase, EC 4.1.1.18
   H+ + L-lysine -> 1,5-Diaminopentane + CO2  (cytosol)
   Genes: 445974.6.peg.520

7. Acetyl-L,L-diaminopimelate aminotransferase, EC 2.6.1.-
   2-Oxoglutarate + N6-Acetyl-LL-2,6-diaminoheptanedioate <-> N Acetyl L 2 amino 6 oxopimelate + L-glutamate  (cytosol)
   Genes: 445974.6.1096.peg or 445974.6.2741.peg

8. N-acetyl-L,L-diaminopimelate deacetylase irreversible
   H2O + N6-Acetyl-LL-2,6-diaminoheptanedioate -> LL-2,6-Diaminoheptanedioate + Acetate  (cytosol)
   Genes: 445974.6.1094_17.peg

9. dihydrodipicolinate synthase, EC 4.3.3.7
   L-Aspartate 4-semialdehyde + Pyruvate -> 2,3-Dihydrodipicolinate + 2 H2O + H+  (cytosol)
   Genes: 445974.6.peg.2444 or 445974.6.peg.726

10. dihydrodipicolinate reductase (NADPH), EC 1.3.1.26
   2,3-Dihydrodipicolinate + H+ + NADPH -> NADP+ + 2,3,4,5-Tetrahydrodipicolinate  (cytosol)
   Genes: 445974.6.peg.727

Subsystem: Lysine metabolism